One subsystem of TRUNC_070 (petemeng/metagenomics-best-practices), a genome-scale metabolic model of an organism or community that the file does not name: 4 reactions and 3 genes.

reaction | equation | compartment | EC | gene rule | PMID
L-Glutamate:ammonia ligase (ADP-forming) | NH3 + ATP + L-Glutamate -> H+ + ADP + Phosphate + L-Glutamine | cytosol | 6.3.1.2 | TRUNC_070__k141_21924_54 | -
L-Aspartate ammonia-lyase | L-Aspartate -> NH3 + Fumarate | cytosol | 4.3.1.1 | TRUNC_070__k141_21507_65 or TRUNC_070__k141_22112_12 | -
glutamine synthetase, putative | NH3 + ATP + Undecaprenyl-diphospho-N-acetylmuramoyl-(N-acetylglucosamine)-L-alanyl-D-glutamyl-L-lysyl-D-alanyl-D-alanine -> H+ + ADP + Phosphate + Undecaprenyl-diphospho-N-acetylmuramoyl-(N-acetylglucosamine)-L-alanyl-D-glutaminyl-L-lysyl-D-alanyl-D-alanine | cytosol | 6.3.1.2 | TRUNC_070__k141_21924_54 | -
glutamine synthetase, putative | NH3 + ATP + Undecaprenyl-diphospho-N-acetylmuramoyl--N-acetylglucosamine-L-ala-D-glu-meso-2-6-diaminopimeloyl-D-ala-D-ala -> H+ + ADP + Phosphate + Undecaprenyl-diphospho-N-acetylmuramoyl-(N-acetylglucosamine)-L-alanyl-D-glutaminyl-meso-2,6-diaminopimeloyl-D-alanyl-D-alanine | cytosol | 6.3.1.2 | TRUNC_070__k141_21924_54 | -

Subsystem: ammonia assimilation cycle III